De Novo Triacylglycerol Biosynthesis TG(a-25:0/16:0/i-21:0) (SMP0107057, PW108098)

Organism: Rattus norvegicus
Category: Metabolic

Description
A triglyceride (TG, triacylglycerol, TAG, or triacylglyceride) is an ester derived from glycerol and three fatty acids. Triglycerides are the main constituents of body fat in humans and other animals, as well as vegetable fat. They are also present in the blood to enable the bidirectional transference of adipose fat and blood glucose from the liver, and are a major component of human skin oils (Wikipedia). De novo biosynthesis of triglycerides is also known as the phosphatidic acid pathway, and it is mainly associated with the liver and adipose tissue. All membrane-localized enzymes are coloured dark green in the image. First, dihydroxyacetone phosphate (or glycerone phosphate) from glycolysis is used by the cytosolic enzyme glycerol-3-phosphate dehydrogenase [NAD(+)] to synthesize sn-glycerol 3-phosphate. Second, the mitochondrial outer membrane enzyme glycerol-3-phosphate acyltransferase esterifies an acyl-group to the sn-1 position of sn-glycerol 3-phosphate to form 1-acyl-sn-glycerol 3-phosphate (lysophosphatidic acid or LPA). The next three steps are localized to the endoplasmic reticulum membrane. The enzyme 1-acyl-sn-glycerol-3-phosphate acyltransferase converts LPA into phosphatidic acid (1,2-diacyl-sn-glycerol 3-phosphate) by esterifying an acyl-group to the sn-2 position of the glycerol backbone. Next, magnesium-dependent phosphatidate phosphatase catalyzes the conversion of phosphatidic acid into diacylglycerol. Last, the enzyme diacylglycerol O-acyltransferase synthesizes triacylglycerol from diacylglycerol and a fatty acyl-CoA.

Reactions and transport
1. NADH + Dihydroxyacetone phosphate + Hydrogen Ion => NAD + Glycerol 3-phosphate; catalyst: Glycerol-3-phosphate dehydrogenase [NAD(+)], cytoplasmic (Gpd1l)
2. Anteisopentacosanoyl-CoA + Glycerol 3-phosphate => Coenzyme A + LPA(a-25:0/0:0); catalyst: Glycerol-3-phosphate acyltransferase 2, mitochondrial (Gpat2)
3. Transport: LPA(a-25:0/0:0) [Mitochondrial Outer Membrane] => LPA(a-25:0/0:0) [Endoplasmic Reticulum Membrane]
4. LPA(a-25:0/0:0) + Palmityl-CoA => Coenzyme A + PA(a-25:0/16:0); catalyst: 1-acylglycerol-3-phosphate O-acyltransferase 1
5. PA(a-25:0/16:0) + Water => DG(a-25:0/16:0/0:0) + Phosphate; catalyst: Lipin 2
6. DG(a-25:0/16:0/0:0) + Isoheneicosanoyl-CoA => Coenzyme A + TG(a-25:0/16:0/i-21:0); catalyst: Diacylglycerol O-acyltransferase (Dgat1)

Linked pathways
Glycolysis via Dihydroxyacetone phosphate

Proteins
Glycerol-3-phosphate dehydrogenase [NAD(+)] (Gpd1l, D3ZAP9); Glycerol-3-phosphate acyltransferase 2, mitochondrial (Gpat2, D3ZI76); 1-acylglycerol-3-phosphate O-acyltransferase 1; Lipin 2; Diacylglycerol O-acyltransferase 1 (Dgat1, Q9ERM3)

Metabolites
Anteisopentacosanoyl-CoA; Coenzyme A; DG(a-25:0/16:0/0:0); Dihydroxyacetone phosphate; Glycerol 3-phosphate; Hydrogen Ion; Isoheneicosanoyl-CoA; LPA(a-25:0/0:0); NAD; NADH; PA(a-25:0/16:0); Palmityl-CoA; Phosphate; TG(a-25:0/16:0/i-21:0); Water